Phosphatidylcholine Biosynthesis PC(22:6(4Z,7Z,10Z,13Z,16Z,19Z)/18:3(6Z,9Z,12Z)) (SMP0131292, PW132960)

Organism: Mus musculus
Category: Metabolite Pathway / Metabolic
Propagated by homology from PW015849

Summary
Phosphatidylcholines (PC) are a class of phospholipids that incorporate a phosphocholine headgroup into a diacylglycerol backbone. They are the most abundant phospholipid in eukaryotic cell membranes and has both structural and signalling roles. In eukaryotes, there exist two phosphatidylcholine biosynthesis pathways: the Kennedy pathway and the methylation pathway. The Kennedy pathway begins with the direct phosphorylation of free choline into phosphocholine followed by conversion into CDP-choline and subsequently phosphatidylcholine. It is the major synthesis route in animals. The methylation pathway involves the 3 successive methylations of phosphatidylethanolamine to form phosphatidylcholine. The first reaction of the Kennedy pathway involves the cytosol-localized enzyme choline/ethanolamine kinase catalyzing the conversion of choline into phosphocholine. Second, choline-phosphate cytidylyltransferase, localized to the endoplasmic reticulum membrane, catalyzes the conversion of phosphocholine to CDP-choline. Last, choline/ethanolaminephosphotransferase catalyzes phosphatidylcholine biosynthesis from CDP-choline. It requires either magnesium or manganese ions as cofactors. A parallel Kennedy pathway forms phosphatidylethanolamine from ethanolamine - the only difference being a different enzyme, ethanolamine-phosphate cytidylyltransferase, catalyzing the second step. Phosphatidylethanolamine is also synthesized from phosphatidylserine in the mitochondrial membrane by phosphatidylserine decarboxylase. Phosphatidylethanolamine funnels into the methylation pathway in which phosphatidylethanolamine N-methyltransferase (PEMT) then catalyzes three sequential N-methylation steps to convert phosphatidylethanolamine to phosphatidylcholine. PEMT uses S-adenosyl-L-methionine as a methyl donor.

Reactions among these elements
1. Ethanolamine + Adenosine triphosphate => O-Phosphoethanolamine + Adenosine diphosphate + Hydrogen Ion; catalyst: Choline/ethanolamine kinase (Chka)
2. Cytidine triphosphate + O-Phosphoethanolamine => Pyrophosphate + CDP-ethanolamine; catalyst: Ethanolamine-phosphate cytidylyltransferase (Pcyt2)
3. CDP-ethanolamine + DG(22:6(4Z,7Z,10Z,13Z,16Z,19Z)/18:3(6Z,9Z,12Z)/0:0) => Cytidine monophosphate + PE(22:6(4Z,7Z,10Z,13Z,16Z,19Z)/18:3(6Z,9Z,12Z)); catalyst: Choline/ethanolaminephosphotransferase
4. S-Adenosylmethionine + PE(22:6(4Z,7Z,10Z,13Z,16Z,19Z)/18:3(6Z,9Z,12Z)) => S-Adenosylhomocysteine + PE-NMe(22:6(4Z,7Z,10Z,13Z,16Z,19Z)/18:3(6Z,9Z,12Z)); catalyst: Phosphatidylethanolamine N-methyltransferase
5. PE-NMe(22:6(4Z,7Z,10Z,13Z,16Z,19Z)/18:3(6Z,9Z,12Z)) + S-Adenosylmethionine => PE-NMe2(22:6(4Z,7Z,10Z,13Z,16Z,19Z)/18:3(6Z,9Z,12Z)) + S-Adenosylhomocysteine; catalyst: Phosphatidylethanolamine N-methyltransferase
6. S-Adenosylmethionine + PE-NMe2(22:6(4Z,7Z,10Z,13Z,16Z,19Z)/18:3(6Z,9Z,12Z)) => S-Adenosylhomocysteine + PC(22:6(4Z,7Z,10Z,13Z,16Z,19Z)/18:3(6Z,9Z,12Z)); catalyst: Phosphatidylethanolamine N-methyltransferase
7. Choline + Adenosine triphosphate => Phosphorylcholine + Adenosine diphosphate; catalyst: Choline/ethanolamine kinase (Chka)
8. Phosphorylcholine + Cytidine triphosphate + Hydrogen Ion => CDP-Choline + Pyrophosphate; catalyst: Choline-phosphate cytidylyltransferase (Pcyt1a)
9. CDP-Choline + DG(22:6(4Z,7Z,10Z,13Z,16Z,19Z)/18:3(6Z,9Z,12Z)/0:0) => Cytidine monophosphate + Hydrogen Ion + PC(22:6(4Z,7Z,10Z,13Z,16Z,19Z)/18:3(6Z,9Z,12Z)); catalyst: Choline/ethanolaminephosphotransferase
10. PS(22:6(4Z,7Z,10Z,13Z,16Z,19Z)/18:3(6Z,9Z,12Z)) => PE(22:6(4Z,7Z,10Z,13Z,16Z,19Z)/18:3(6Z,9Z,12Z)) + Carbon dioxide; catalyst: Phosphatidylserine decarboxylase

Proteins
Ethanolamine-phosphate cytidylyltransferase (Pcyt2, Q922E4); Phosphatidylethanolamine N-methyltransferase (Pemt, Q61907); Phosphatidylethanolamine N-methyltransferase (Pemt, Q8R0I1); Choline-phosphate cytidylyltransferase; Choline/ethanolamine kinase; Choline/EthanolaminePhosphoTransferase

Genes in the diagram
Chka, Cept1

Metabolites
Adenosine diphosphate; Adenosine triphosphate; Carbon dioxide; CDP-Choline; CDP-ethanolamine; Choline; Cytidine monophosphate; Cytidine triphosphate; DG(22:6(4Z,7Z,10Z,13Z,16Z,19Z)/18:3(6Z,9Z,12Z)/0:0); Ethanolamine; Hydrogen Ion; O-Phosphoethanolamine; PC(22:6(4Z,7Z,10Z,13Z,16Z,19Z)/18:3(6Z,9Z,12Z)); PE(22:6(4Z,7Z,10Z,13Z,16Z,19Z)/18:3(6Z,9Z,12Z)); PE-NMe(22:6(4Z,7Z,10Z,13Z,16Z,19Z)/18:3(6Z,9Z,12Z)); PE-NMe2(22:6(4Z,7Z,10Z,13Z,16Z,19Z)/18:3(6Z,9Z,12Z)); Phosphorylcholine; PS(22:6(4Z,7Z,10Z,13Z,16Z,19Z)/18:3(6Z,9Z,12Z)); Pyrophosphate; S-Adenosylhomocysteine; S-Adenosylmethionine

References
PMID 8307580, PMID 7918629, PMID 9148929, PMID 15489334, PMID 21183079, PMID 9714798, PMID 10706593, PMID 19468303